One subsystem of blankName (saracardoso/Metabolic_Models), a genome-scale metabolic model of Homo sapiens: 50 reactions and 9 genes.

reaction | equation | compartment | EC | gene rule | PMID
MAR03053 | 12,15,18,21-tetracosatetraenoyl-CoA + 11 CoA + 11 H2O + 11 NAD+ + 7 O2 => 12 acetyl-CoA + 11 H+ + 7 H2O2 + 11 NADH | peroxisome | - | - | -
MAR03054 | (9Z,12Z,15Z,18Z,21Z)-tetracosapentaenoyl-CoA + 11 CoA + 11 H2O + 11 NAD+ + 6 O2 => 12 acetyl-CoA + 11 H+ + 6 H2O2 + 11 NADH | peroxisome | - | - | - Closed in the default model.
MAR03055 | (9Z,12Z,15Z,18Z)-tetracosatetraenoyl-CoA + 11 CoA + 11 H2O + 11 NAD+ + 11 O2 => 12 acetyl-CoA + 3 H+ + 11 H2O2 + 11 NADH | peroxisome | - | - | - Closed in the default model.
MAR03057 | hexacosanoyl-CoA + O2 => (2E)-hexacosenoyl-CoA + H2O2 | peroxisome | 1.3.3.6 | ACOX3 or ACOX1 | 7876265, 17458872
MAR03058 | (2E)-hexacosenoyl-CoA + H2O => 3-hydroxyhexacosanoyl-CoA | peroxisome | 4.2.1.17 | HADHA and EHHADH and ECI1 and ECI2 | 16385454, 8902629, 9089413
MAR03059 | 3-hydroxyhexacosanoyl-CoA + NAD+ => 3-oxohexacosanoyl-CoA + H+ + NADH | peroxisome | 1.1.1.35, 1.1.1.211 | ACAA1 and EHHADH and HSD17B4 | 16385454, 8902629, 9089413
MAR03060 | 3-oxohexacosanoyl-CoA + CoA => acetyl-CoA + tetracosanoyl-CoA | peroxisome | 2.3.1.16 | ACAA1 and MYO5B | 1679347
MAR03062 | O2 + tetracosanoyl-CoA => (2E)-tetracosenoyl-CoA + H2O2 | peroxisome | 1.3.3.6 | ACOX3 or ACOX1 | -
MAR03063 | (2E)-tetracosenoyl-CoA + H2O => 3-hydroxytetracosanoyl-CoA | peroxisome | 4.2.1.17 | HADHA and EHHADH and ECI1 and ECI2 | -
MAR03064 | 3-hydroxytetracosanoyl-CoA + NAD+ => 3-oxotetracosanoyl-CoA + H+ + NADH | peroxisome | 1.1.1.35, 1.1.1.211 | ACAA1 and EHHADH and HSD17B4 | -
MAR03065 | 3-oxotetracosanoyl-CoA + CoA => acetyl-CoA + docosanoyl-CoA | peroxisome | 2.3.1.16 | ACAA1 and MYO5B | -
MAR03066 | docosanoyl-CoA + O2 => (2E)-docosenoyl-CoA + H2O2 | peroxisome | 1.3.3.6 | ACOX3 or ACOX1 | -
MAR03067 | (2E)-docosenoyl-CoA + H2O => 3-hydroxydocosanoyl-CoA | peroxisome | 4.2.1.17 | HADHA and EHHADH and ECI1 and ECI2 | -
MAR03068 | 3-hydroxydocosanoyl-CoA + NAD+ => 3-oxodocosanoyl-CoA + H+ + NADH | peroxisome | 1.1.1.35, 1.1.1.211 | ACAA1 and EHHADH and HSD17B4 | -
MAR03069 | 3-oxodocosanoyl-CoA + CoA => acetyl-CoA + eicosanoyl-CoA | peroxisome | 2.3.1.16 | ACAA1 and MYO5B | -
MAR03070 | eicosanoyl-CoA + O2 => (2E)-eicosenoyl-CoA + H2O2 | peroxisome | 1.3.3.6 | ACOX3 or ACOX1 | -
MAR03071 | (2E)-eicosenoyl-CoA + H2O => 3-hydroxyeicosanoyl-CoA | peroxisome | 4.2.1.17 | HADHA and EHHADH and ECI1 and ECI2 | -
MAR03072 | 3-hydroxyeicosanoyl-CoA + NAD+ => 3-oxoeicosanoyl-CoA + H+ + NADH | peroxisome | 1.1.1.35, 1.1.1.211 | ACAA1 and EHHADH and HSD17B4 | -
MAR03073 | 3-oxoeicosanoyl-CoA + CoA => acetyl-CoA + stearoyl-CoA | peroxisome | 2.3.1.16 | ACAA1 and MYO5B | -
MAR03074 | O2 + stearoyl-CoA => (2E)-octadecenoyl-CoA + H2O2 | peroxisome | 1.3.3.6 | ACOX3 or ACOX1 | -
MAR03075 | (2E)-octadecenoyl-CoA + H2O => 3-hydroxyoctadecanoyl-CoA | peroxisome | 4.2.1.17 | HADHA and EHHADH and ECI1 and ECI2 | -
MAR03076 | 3-hydroxyoctadecanoyl-CoA + NAD+ => 3-oxooctadecanoyl-CoA + H+ + NADH | peroxisome | 1.1.1.35, 1.1.1.211 | ACAA1 and EHHADH and HSD17B4 | -
MAR03077 | 3-oxooctadecanoyl-CoA + CoA => acetyl-CoA + palmitoyl-CoA | peroxisome | 2.3.1.16 | ACAA1 and MYO5B | -
MAR03078 | O2 + palmitoyl-CoA => (2E)-hexadecenoyl-CoA + H2O2 | peroxisome | 1.3.3.6 | ACOX3 or ACOX1 | 17603022, 6240978, 7876265
MAR03079 | (2E)-hexadecenoyl-CoA + H2O => (S)-3-hydroxyhexadecanoyl-CoA | peroxisome | 4.2.1.17 | HADHA and EHHADH and ECI1 and ECI2 | 8012501, 8188243
MAR03080 | (S)-3-hydroxyhexadecanoyl-CoA + NAD+ => 3-oxopalmitoyl-CoA + H+ + NADH | peroxisome | 1.1.1.35, 1.1.1.211 | ACAA1 and EHHADH and HSD17B4 | 10231530, 10329704, 1550553, 1651711, 7150615, 8188243, 8687463, 9553139
MAR03081 | 3-oxopalmitoyl-CoA + CoA => acetyl-CoA + myristoyl-CoA | peroxisome | 2.3.1.16 | ACAA1 and MYO5B | 10706581, 1121274, 1679347, 3194209, 6378901, 8241273
MAR03082 | myristoyl-CoA + O2 => (2E)-tetradecenoyl-CoA + H2O2 | peroxisome | 1.3.3.6 | ACOX3 or ACOX1 | 17603022, 6240978, 7876265
MAR03083 | (2E)-tetradecenoyl-CoA + H2O => (S)-3-hydroxytetradecanoyl-CoA | peroxisome | 4.2.1.17 | HADHA and EHHADH and ECI1 and ECI2 | 8012501, 8188243
MAR03084 | (S)-3-hydroxytetradecanoyl-CoA + NAD+ => 3-oxotetradecanoyl-CoA + H+ + NADH | peroxisome | 1.1.1.35, 1.1.1.211 | ACAA1 and EHHADH and HSD17B4 | 10231530, 10329704, 1550553, 1651711, 7150615, 8188243, 8687463, 9553139
MAR03085 | 3-oxotetradecanoyl-CoA + CoA => acetyl-CoA + lauroyl-CoA | peroxisome | 2.3.1.16 | ACAA1 and MYO5B | 1121274, 1679347, 3194209, 6378901, 8241273
MAR03086 | lauroyl-CoA + O2 => (2E)-dodecenoyl-CoA + H2O2 | peroxisome | 1.3.3.6 | ACOX3 or ACOX1 | 17603022, 6240978, 7876265
MAR03087 | (2E)-dodecenoyl-CoA + H2O => (S)-3-hydroxydodecanoyl-CoA | peroxisome | 4.2.1.17 | HADHA and EHHADH and ECI1 and ECI2 | 8012501, 8188243
MAR03088 | (S)-3-hydroxydodecanoyl-CoA + NAD+ => 3-oxododecanoyl-CoA + H+ + NADH | peroxisome | 1.1.1.35, 1.1.1.211 | ACAA1 and EHHADH and HSD17B4 | 10231530, 10329704, 1550553, 1651711, 7150615, 8188243, 8687463, 9553139
MAR03089 | 3-oxododecanoyl-CoA + CoA => acetyl-CoA + decanoyl-CoA | peroxisome | 2.3.1.16 | ACAA1 and MYO5B | 1121274, 1679347, 3194209, 6378901, 8241273
MAR03090 | decanoyl-CoA + O2 => (2E)-decenoyl-CoA + H2O2 | peroxisome | 1.3.3.6 | ACOX3 or ACOX1 | 17603022, 6240978, 7876265
MAR03091 | (2E)-decenoyl-CoA + H2O => (S)-hydroxydecanoyl-CoA | peroxisome | 4.2.1.17 | HADHA and EHHADH and ECI1 and ECI2 | 8012501, 8188243
MAR03092 | (S)-hydroxydecanoyl-CoA + NAD+ => 3-oxodecanoyl-CoA + H+ + NADH | peroxisome | 1.1.1.35, 1.1.1.211 | ACAA1 and EHHADH and HSD17B4 | 10231530, 10329704, 1550553, 1651711, 7150615, 8188243, 8687463, 9553139
MAR03093 | 3-oxodecanoyl-CoA + CoA => acetyl-CoA + octanoyl-CoA | peroxisome | 2.3.1.16 | ACAA1 and MYO5B | 1121274, 1679347, 3194209, 6378901, 8241273
MAR03094 | O2 + octanoyl-CoA => (2E)-octenoyl-CoA + H2O2 | peroxisome | 1.3.3.6 | ACOX3 or ACOX1 | 13295225, 3597357
MAR03095 | (2E)-octenoyl-CoA + H2O => (S)-hydroxyoctanoyl-CoA | peroxisome | 4.2.1.17 | HADHA and EHHADH and ECI1 and ECI2 | 8012501, 8188243, 13295248
MAR03096 | (S)-hydroxyoctanoyl-CoA + NAD+ => 3-oxooctanoyl-CoA + H+ + NADH | peroxisome | 1.1.1.35, 1.1.1.211 | ACAA1 and EHHADH and HSD17B4 | 10231530, 10329704, 1550553, 1651711, 7150615, 8188243, 8687463, 9553139, 8687463
MAR03097 | 3-oxooctanoyl-CoA + CoA => acetyl-CoA + hexanoyl-CoA | peroxisome | 2.3.1.16 | ACAA1 and MYO5B | 1121274, 1679347, 3194209, 6378901, 8241273, 1550553
MAR03098 | hexanoyl-CoA + O2 => (2E)-hexenoyl-CoA + H2O2 | peroxisome | 1.3.3.6 | ACOX3 or ACOX1 | 13295225, 3597357
MAR03099 | (2E)-hexenoyl-CoA + H2O => (S)-hydroxyhexanoyl-CoA | peroxisome | 4.2.1.17 | HADHA and EHHADH and ECI1 and ECI2 | 8012501, 8188243
MAR03100 | (S)-hydroxyhexanoyl-CoA + NAD+ => 3-oxohexanoyl-CoA + H+ + NADH | peroxisome | 1.1.1.35, 1.1.1.211 | ACAA1 and EHHADH and HSD17B4 | 10231530, 10329704, 1550553, 1651711, 7150615, 8188243, 8687463, 9553139, 8687463
MAR03101 | 3-oxohexanoyl-CoA + CoA => acetyl-CoA + butyryl-CoA | peroxisome | 2.3.1.16 | ACAA1 and MYO5B | 10806397, 1121274, 1679347, 1735445, 1979337, 2048733, 3194209, 6378901, 8241273, 1550553
MAR03102 | butyryl-CoA + O2 => crotonyl-CoA + H2O2 | peroxisome | 1.3.3.6 | ACOX3 or ACOX1 | 13295225, 3597357
MAR03103 | crotonyl-CoA + H2O => (S)-3-hydroxybutyryl-CoA | peroxisome | 4.2.1.17 | HADHA and EHHADH and ECI1 and ECI2 | 1735445, 8012501, 8188243, 13295248
MAR03104 | (S)-3-hydroxybutyryl-CoA + NAD+ => acetoacetyl-CoA + H+ + NADH | peroxisome | 1.1.1.35, 1.1.1.211 | ACAA1 and EHHADH and HSD17B4 | 10231530, 10329704, 1651711, 1735445, 6773478, 7150615, 8188243, 8687463, 9553139, 8687463, 10231530

Genes: ACOX3, ACOX1, HADHA, EHHADH, ECI1, ECI2, ACAA1, HSD17B4, MYO5B

Subsystem: Beta oxidation of even-chain fatty acids (peroxisomal)